Parageobacillus_toebii_MAG_01_testmultiplegenomes (TheMEMOLab/SalmonMicrobialGenomeAtlas_SMGA): Valine, leucine and isoleucine degradation
Organism: Parageobacillus toebii
8 reactions and 9 genes.
The model file names no subsystems; reactions are grouped by the subsystem or pathway that their identifiers have in BiGG, VMH, KEGG or MetaCyc, so a group may be only a fragment of its pathway.

- Succinyl-CoA -> mmcoa_R in the cytosol. Methylmalonyl CoA CoA carbonylmutase (EC 5.4.99.2), encoded by (Parageobacillus_toebii_MAG_01__testmultiplegenomes.RAST.CDS.1652 or Parageobacillus_toebii_MAG_01__testmultiplegenomes.RAST.CDS.1268) or Parageobacillus_toebii_MAG_01__testmultiplegenomes.RAST.CDS.845.
- mmcoa_R <-> mmcoa_S in the cytosol. Methylmalonyl CoA epimerase (EC 5.1.99.1), encoded by Parageobacillus_toebii_MAG_01__testmultiplegenomes.RAST.CDS.151.
- Acetyl-CoA + Propanoyl-CoA <-> CoA + 2-Methyl-3-acetoacetyl-CoA in the cytosol. acetyl CoA propanoyl CoA 2 C acetyltransferase (EC 2.3.1.16, 2.3.1.9), encoded by Parageobacillus_toebii_MAG_01__testmultiplegenomes.RAST.CDS.2173.
- NAD+ + (S)-3-Hydroxy-2-methylbutyryl-CoA <-> H+ + NADH + 2-Methyl-3-acetoacetyl-CoA in the cytosol. 2S 3S 3 hydroxy 2 methylbutanoyl CoA NAD plus oxidoreductase (EC 1.1.1.178, 1.1.1.35), encoded by Parageobacillus_toebii_MAG_01__testmultiplegenomes.RAST.CDS.1182.
- ATP + Bicarbonate + Propanoyl-CoA -> H+ + ADP + Phosphate + mmcoa_S in the cytosol. Propanoyl CoA carbon dioxide ligase ADP forming (EC 6.4.1.3), encoded by Parageobacillus_toebii_MAG_01__testmultiplegenomes.RAST.CDS.150.
- FADH2 + 3-Methylbut-2-enoyl-CoA -> H+ + FAD + Isovaleryl-CoA in the cytosol. 3 methylbutanoyl CoA acceptor 2 3 oxidoreductase (EC 1.3.8.4, 1.3.99.10, 1.3.99.3), encoded by Parageobacillus_toebii_MAG_01__testmultiplegenomes.RAST.CDS.2042.
- (S)-3-Hydroxy-2-methylbutyryl-CoA <-> H2O + Trans-2-Methylbut-2-enoyl-CoA in the cytosol. 2S 3S 3 Hydroxy 2 methylbutanoyl CoA hydro liase (EC 4.2.1.17), encoded by Parageobacillus_toebii_MAG_01__testmultiplegenomes.RAST.CDS.1473.
- H2O + 2-Methylprop-2-enoyl-CoA <-> (S)-3-Hydroxyisobutyryl-CoA in the cytosol. S 3 Hydroxyisobutyryl CoA hydro lyase (EC 4.2.1.17), encoded by Parageobacillus_toebii_MAG_01__testmultiplegenomes.RAST.CDS.1473.